# Nucleotide excision repair - Bacillus anthracis A0248
KEGG pathway bai03420
Organism: Bacillus anthracis A0248 (Prokaryotes > Bacteria > Bacilli > Bacillus)
The steps and any description are KEGG's general ones. This genome's genes are matched to them by orthology.
Class: Genetic Information Processing > Replication and repair

Nucleotide excision repair (NER) is a mechanism to recognize and repair bulky DNA damage caused by compounds, environmental carcinogens, and exposure to UV-light. In humans hereditary defects in the NER pathway are linked to at least three diseases: xeroderma pigmentosum (XP), Cockayne syndrome (CS), and trichothiodystrophy (TTD). The repair of damaged DNA involves at least 30 polypeptides within two different sub-pathways of NER known as transcription-coupled repair (TCR-NER) and global genome repair (GGR-NER). TCR refers to the expedited repair of lesions located in the actively transcribed strand of genes by RNA polymerase II (RNAP II). In GGR-NER the first step of damage recognition involves XPC-hHR23B complex together with XPE complex (in prokaryotes, uvrAB complex). The following steps of GGR-NER and TCR-NER are similar.

Genes:
- mfd (BAA_0063): transcription-repair coupling factor [K03723; EC 5.6.2.4]
- uvrA (BAA_5425): excinuclease ABC, [K03701]
- uvrB (BAA_5426): excinuclease ABC, [K03702]
- uvrC (BAA_4772): excinuclease ABC, [K03703]
